Cardiolipin Biosynthesis CL(10:0/i-16:0/i-18:0/i-22:0) (SMP0181848, PW183540)

Organism: Homo sapiens
Category: Metabolite Pathway / Metabolic

Description
Cardiolipin (CL) is an important component of the inner mitochondrial membrane where it constitutes about 20% of the total lipid composition. It is essential for the optimal function of numerous enzymes that are involved in mitochondrial energy metabolism (Wikipedia). Cardiolipin biosynthesis occurs mainly in the mitochondria, but there also exists an alternative synthesis route for CDP-diacylglycerol that takes place in the endoplasmic reticulum. This second route may supplement this pathway. All membrane-localized enzymes are coloured dark green in the image. First, dihydroxyacetone phosphate (or glycerone phosphate) from glycolysis is used by the cytosolic enzyme glycerol-3-phosphate dehydrogenase [NAD(+)] to synthesize sn-glycerol 3-phosphate. Second, the mitochondrial outer membrane enzyme glycerol-3-phosphate acyltransferase esterifies an acyl-group to the sn-1 position of sn-glycerol 3-phosphate to form 1-acyl-sn-glycerol 3-phosphate (lysophosphatidic acid or LPA). Third, the enzyme 1-acyl-sn-glycerol-3-phosphate acyltransferase converts LPA into phosphatidic acid (PA or 1,2-diacyl-sn-glycerol 3-phosphate) by esterifying an acyl-group to the sn-2 position of the glycerol backbone. PA is then transferred to the inner mitochondrial membrane to continue cardiolipin synthesis. Fourth, magnesium-dependent phosphatidate cytidylyltransferase catalyzes the conversion of PA into CDP-diacylglycerol. Fifth, CDP-diacylglycerol--glycerol-3-phosphate 3-phosphatidyltransferase synthesizes phosphatidylglycerophosphate (PGP). Sixth, phosphatidylglycerophosphatase and protein-tyrosine phosphatase dephosphorylates PGP to form phosphatidylglycerol (PG). Last, cardiolipin synthase catalyzes the synthesis of cardiolipin by transferring a phosphatidyl group from a second CDP-diacylglycerol to PG. It requires a divalent metal cation cofactor.

Proteins
Glycerol-3-phosphate dehydrogenase [NAD(+)], cytoplasmic (GPD1, P21695); 1-Acyl-sn-glycerol-3-phosphate acyltransferase epsilon (AGPAT5, Q9NUQ2); Phosphatidate cytidylyltransferase 2 (CDS2, O95674); CDP-diacylglycerol--glycerol-3-phosphate 3-phosphatidyltransferase, mitochondrial (PGS1, Q32NB8); Phosphatidylglycerophosphatase and protein-tyrosine phosphatase 1 (PTPMT1, Q8WUK0); Cardiolipin synthase (CRLS1, Q9UJA2); Glycerol-3-phosphate acyltransferase

Genes in the diagram
GPAM

Metabolites
CDP-DG(i-18:0/i-22:0); Coenzyme A; Cytidine monophosphate; Cytidine triphosphate; Decanoyl-CoA; Dihydroxyacetone phosphate; Glycerol 3-phosphate; Hydrogen Ion; Isohexadecanoyl-CoA; LysoPA(10:0/0:0); NAD; NADH; PA(10:0/i-16:0); PG(16:0/16:0); Phosphate; Pyrophosphate; Water

Reactions among these elements
1. Dihydroxyacetone phosphate + NADH => Glycerol 3-phosphate + NAD; catalysed by Glycerol-3-phosphate dehydrogenase [NAD(+)], cytoplasmic (GPD1)
2. Decanoyl-CoA + Glycerol 3-phosphate => Coenzyme A + LysoPA(10:0/0:0); catalysed by Glycerol-3-phosphate acyltransferase (GPAM), glycerol-3-phosphate acyltransferase
3. LysoPA(10:0/0:0) + Isohexadecanoyl-CoA => Coenzyme A + PA(10:0/i-16:0); catalysed by 1-Acyl-sn-glycerol-3-phosphate acyltransferase epsilon

References
PMID 16678169, PMID 21173190, PMID 22409430, PMID 18238778, PMID 24549054, PMID 7772607, PMID 14702039, PMID 17974005